Histidine Metabolism in an organism or community that the file does not name
Subsystem of target_model_Cluster32_terpene_nrps (kaist-sbml/gem), a genome-scale metabolic model of an organism or community that the file does not name. It holds 13 reactions and 16 genes.

1. phosphoribosylpyrophosphate synthetase (PRPPS), EC 2.7.6.1
   alpha-D-Ribose 5-phosphate + ATP <-> 5-Phospho-alpha-D-ribose 1-diphosphate + H+ + AMP  (cytoplasm)
   Genes: SVEN_RS14580

2. ATP phosphoribosyltransferase (ATPPRT), EC 2.4.2.17
   5-Phospho-alpha-D-ribose 1-diphosphate + ATP -> 1-(5-Phosphoribosyl)-ATP + Diphosphate  (cytoplasm)
   Genes: SVEN_RS05030

3. phosphoribosyl-ATP pyrophosphatase (PRATPP), EC 3.6.1.31
   1-(5-Phosphoribosyl)-ATP + H2O -> H+ + 1-(5-Phosphoribosyl)-AMP + Diphosphate  (cytoplasm)
   Genes: SVEN_RS05035

4. phosphoribosyl-AMP cyclohydrolase (PRAMPC), EC 3.5.4.19
   H2O + 1-(5-Phosphoribosyl)-AMP -> 1-(5-Phosphoribosyl)-5-[(5-phosphoribosylamino)methylideneamino]imidazole-4-carboxamide  (cytoplasm)
   Genes: SVEN_RS08330

5. 1-(5-phosphoribosyl)-5-[(5-phosphoribosylamino)methylideneamino)imidazole-4-carboxamide isomerase (irreversible) (PRMICIi)
   1-(5-Phosphoribosyl)-5-[(5-phosphoribosylamino)methylideneamino]imidazole-4-carboxamide -> 5-[(5-phospho-1-deoxyribulos-1-ylamino)methylideneamino]-1-(5-phosphoribosyl)imidazole-4-carboxamide  (cytoplasm)
   Genes: SVEN_RS08360

6. Imidazole-glycerol-3-phosphate synthase (IG3PS), EC 2.4.2.-, 4.1.3.-, 4.3.2.
   L-Glutamine + 5-[(5-phospho-1-deoxyribulos-1-ylamino)methylideneamino]-1-(5-phosphoribosyl)imidazole-4-carboxamide -> L-Glutamate + 5-Amino-1-(5-Phospho-D-ribosyl)imidazole-4-carboxamide + D-erythro-1-(Imidazol-4-yl)glycerol 3-phosphate + H+  (cytoplasm)
   Genes: SVEN_RS08350 and SVEN_RS08365

7. imidazoleglycerol-phosphate dehydratase (IGPDH), EC 4.2.1.19
   D-erythro-1-(Imidazol-4-yl)glycerol 3-phosphate -> H2O + 3-(Imidazol-4-yl)-2-oxopropyl phosphate  (cytoplasm)
   Genes: SVEN_RS08375

8. histidinol-phosphate transaminase (HSTPT), EC 2.6.1.9
   L-Glutamate + 3-(Imidazol-4-yl)-2-oxopropyl phosphate -> L-Histidinol phosphate + 2-Oxoglutarate  (cytoplasm)
   Genes: SVEN_RS07360 or SVEN_RS08380 or SVEN_RS18335

9. histidinol-phosphatase (HISTP), EC 3.1.3.15
   L-Histidinol phosphate + H2O -> L-Histidinol + Phosphate  (cytoplasm)
   Genes: SVEN_RS24135

10. histidinol dehydrogenase (HISTD), EC 1.1.1.23
   L-Histidinol + H2O + 2 NAD+ -> L-Histidine + 2 NADH + 3 H+  (cytoplasm)
   Genes: SVEN_RS08385

11. histidase (HISD)
   L-Histidine -> Urocanate + Ammonium  (cytoplasm)
   Genes: SVEN_RS22855

12. urocanase (URCN), EC 4.2.1.49
   H2O + Urocanate -> 4-Imidazolone-5-propanoate  (cytoplasm)
   Genes: SVEN_RS13940

13. imidazolonepropionase (IZPN), EC 3.5.2, 3.5.2.7
   4-Imidazolone-5-propanoate + H2O -> H+ + N-Formimidoyl-L-glutamate  (cytoplasm)
   Genes: SVEN_RS13925